AGORA2 Escherichia coli MS 45 1: Pyrimidine synthesis
Organism: Escherichia coli MS 45 1
23 reactions and 22 genes.

- 2 ATP + L-glutamine + H2O + Bicarbonate → 2 ADP + Carbamoyl phosphate + L-glutamate + 2 H+ + phosphate in the cytosol. Carbamoyl-Phosphate Synthase (Glutamine-Hydrolysing) (EC 6.3.5.5), encoded by 749528.3.2177_4.peg or 749528.3.2178_1.peg.
- L-aspartate + Carbamoyl phosphate → N-Carbamoyl-L-aspartate + H+ + phosphate in the cytosol. aspartate carbamoyltransferase (EC 2.1.3.2), encoded by 749528.3.3420_5.peg.
- (S)-dihydroorotate + H2O ⇌ N-Carbamoyl-L-aspartate + H+ in the cytosol. Dihydroorotase (EC 3.5.2.3), encoded by 749528.3.704_6.peg.
- ATP + L-glutamine + H2O + UTP → ADP + CTP + L-glutamate + 2 H+ + phosphate in the cytosol. CTP Synthase (Glutamine) (EC 6.3.4.2), encoded by 749528.3.1148_19.peg.
- (S)-dihydroorotate + Ubiquinone-8 → Orotate + Ubiquinol-8 in the cytosol. dihydoorotic acid dehydrogenase (quinone8) (EC 1.3.5.2), encoded by 749528.3.1666_7.peg.
- Orotate + 5-Phospho-alpha-D-ribose 1-diphosphate → Orotidine 5-phosphate + Diphosphate in the cytosol. Orotidine-5-phosphate pyrophosphate phosphoribosyltransferase (EC 2.4.2.10), encoded by 749528.3.2953_13.peg.
- H+ + Orotidine 5-phosphate → CO2 + UMP in the cytosol. Orotidine-5-Phosphate Decarboxylase (EC 4.1.1.23), encoded by 749528.3.190_14.peg.
- (S)-dihydroorotate + Menaquinone 8 → Menaquinol 8 + Orotate in the cytosol. dihydroorotic acid (menaquinone-8) (EC 1.3.5.2), encoded by 749528.3.1666_7.peg.
- ATP + Uridine → ADP + H+ + UMP in the cytosol. Uridine Kinase (ATP:Uridine) (EC 2.7.1.213, 2.7.1.48), encoded by HMPREF9531_RS15145 or WP_001295424.1 or (HMPREF9531_RS14960 or WP_000808349.1).
- Cytidine + dCTP → CMP + dCDP + H+ in the cytosol. cytidine kinase (dCTP:Cytidine) (EC 2.7.1.48), encoded by HMPREF9531_RS15145 or (WP_000808349.1 or HMPREF9531_RS14960).
- Cytidine + dUTP → CMP + dUDP + H+ in the cytosol. cytidine kinase (dUTP:Cytidine) (EC 2.7.1.48), encoded by HMPREF9531_RS15145 or (HMPREF9531_RS14960 or WP_000808349.1).
- Cytidine + dATP → CMP + dADP + H+ in the cytosol. cytidine kinase (dATP:Cytidine) (EC 2.7.1.48), encoded by HMPREF9531_RS15145 or (HMPREF9531_RS14960 or WP_000808349.1).
- Cytidine + dGTP → CMP + dGDP + H+ in the cytosol. cytidine kinase (dGTP:Cytidine) (EC 2.7.1.48), encoded by HMPREF9531_RS15145 or (WP_000808349.1 or HMPREF9531_RS14960).
- Cytidine + dTTP → CMP + dTDP + H+ in the cytosol. cytidine kinase (dTTP:Cytidine) (EC 2.7.1.48), encoded by HMPREF9531_RS15145 or (WP_000808349.1 or HMPREF9531_RS14960).
- GTP + Uridine → GDP + H+ + UMP in the cytosol. uridine kinase (GTP:Uridine) (EC 2.7.1.48), encoded by HMPREF9531_RS15145 or WP_001295424.1 or (WP_000808349.1 or HMPREF9531_RS14960).
- ITP(3-) + Uridine → H+ + IDP(3-) + UMP in the cytosol. uridine kinase (ITP:Uridine) (EC 2.7.1.48), encoded by HMPREF9531_RS15145 or WP_001295424.1 or (HMPREF9531_RS14960 or WP_000808349.1).
- Uridine + UTP → H+ + UDP + UMP in the cytosol. uridine kinase (UTP:Uridine) (EC 2.7.1.48), encoded by HMPREF9531_RS15145 or (HMPREF9531_RS14960 or WP_000808349.1).
- dCTP + Uridine → dCDP + H+ + UMP in the cytosol. uridine kinase (dCTP:Uridine) (EC 2.7.1.48), encoded by HMPREF9531_RS15145 or (HMPREF9531_RS14960 or WP_000808349.1).
- dUTP + Uridine → dUDP + H+ + UMP in the cytosol. uridine kinase (dUTP:Uridine) (EC 2.7.1.48), encoded by HMPREF9531_RS15145 or (HMPREF9531_RS14960 or WP_000808349.1).
- dATP + Uridine → dADP + H+ + UMP in the cytosol. uridine kinase (dATP:Uridine) (EC 2.7.1.48), encoded by HMPREF9531_RS15145 or (HMPREF9531_RS14960 or WP_000808349.1).
- dGTP + Uridine → dGDP + H+ + UMP in the cytosol. uridine kinase (dGTP:Uridine) (EC 2.7.1.48), encoded by HMPREF9531_RS15145 or (WP_000808349.1 or HMPREF9531_RS14960).
- dTTP + Uridine → dTDP + H+ + UMP in the cytosol. uridine kinase (dTTP:Uridine) (EC 2.7.1.48), encoded by HMPREF9531_RS15145 or (HMPREF9531_RS14960 or WP_000808349.1).
- alpha-D-Ribose 5-phosphate + uracil ⇌ H2O + Pseudouridine 5-phosphate in the cytosol. yUMP synthetase (EC 4.2.1.70), encoded by (HMPREF9531_RS04300 and HMPREF9531_RS10680) or (HMPREF9531_RS11790 and (WP_000079112.1 or HMPREF9531_RS07795) and HMPREF9531_RS18365 and (WP_000846350.1 or HMPREF9531_RS19685) and HMPREF9531_RS12980 and HMPREF9531_RS11335).

Genes: 749528.3.3420_5.peg, 749528.3.2177_4.peg, 749528.3.2178_1.peg, 749528.3.1148_19.peg, 749528.3.1666_7.peg, 749528.3.704_6.peg, 749528.3.190_14.peg, 749528.3.2953_13.peg, HMPREF9531_RS15145, WP_001295424.1, HMPREF9531_RS14960, WP_000808349.1, HMPREF9531_RS04300, HMPREF9531_RS10680, HMPREF9531_RS11790, WP_000079112.1, HMPREF9531_RS07795, HMPREF9531_RS18365, WP_000846350.1, HMPREF9531_RS19685, HMPREF9531_RS12980, HMPREF9531_RS11335